anandamide biosynthesis I in an organism or community that the file does not name
Subsystem of C_beijerinckii_13821 (DriesClose/Validation-PaRMMoSaHN), a genome-scale metabolic model of an organism or community that the file does not name. It holds 9 reactions and 4 genes.

reaction | equation | compartment | EC | gene rule | PMID
rxn00758_c0: sn-Glycero-3-phosphocholine glycerophosphohydrolase | H2O + Glycerophosphocholine -> H+ + Glycerol-3-phosphate + Choline | cytosol | 3.1.4.2 | EGBHEG_07530 or EGBHEG_09610 or EGBHEG_16990 | -
rxn00889_c0: 1-(sn-glycero-3-phospho)-1D-myo-inositol glycerophosphohydrolase | H2O + sn-glycero-3-Phospho-1-inositol -> H+ + Glycerol-3-phosphate + L-Inositol | cytosol | 3.1.4.46 | EGBHEG_07530 | -
rxn01073_c0: sn-Glycero-3-phosphoethanolamine glycerophosphohydrolase | H2O + Glycerophosphoethanolamine -> H+ + Glycerol-3-phosphate + Aminoethanol | cytosol | 3.1.4.2 | EGBHEG_07530 or EGBHEG_09610 or EGBHEG_16990 | -
rxn05971_c0: CDP-choline:1,2-diacyl-sn-glycerol cholinephosphotransferase | CDPcholine + 1,2-Diacyl-sn-glycerol -> H+ + CMP + Lecithin | cytosol | 2.7.8.2, 2.7.8.16 | EGBHEG_20505 | -
rxn06652_c0: CDP-choline:1-alkyl-2-acetylglycerol cholinephosphotransferase | CDPcholine + 1-Alkyl-2-acetyl-sn-glycerol <-> H+ + CMP + 2-Acetyl-1-alkyl-sn-glycero-3-phosphocholine | cytosol | 2.7.8.2, 2.7.8.16 | EGBHEG_20505 | -
rxn06812_c0: CMP-N-trimethyl-2-aminoethylphosphonate:1,2-diacylglycerol cholinephosphotransferase | CMP-2-trimethylaminoethylphosphonate + 1,2-Diacyl-sn-glycerol <-> H+ + CMP + Diacylglyceryl-2-trimethylaminoethylphosphonate | cytosol | 2.7.8.2, 2.7.8.16 | EGBHEG_20505 | -
rxn07266_c0: rxn07266 | CDPcholine + 1-Alkyl-2-acylglycerol <-> H+ + CMP + 1-Radyl-2-acyl-sn-glycero-3-phosphocholine | cytosol | 2.7.8.2, 2.7.8.16 | EGBHEG_20505 | -
rxn08668_c0: Glycerophosphodiester phosphodiesterase (Glycerophosphoserine) | H2O + Glycerophosphoserine -> H+ + L-Serine + Glycerol-3-phosphate | cytosol | 3.1.4.46 | EGBHEG_07530 | -
rxn08669_c0: Glycerophosphodiester phosphodiesterase (Glycerophosphoglycerol) | H2O + Glycerophosphoglycerol -> H+ + Glycerol-3-phosphate + Glycerol | cytosol | 3.1.4.46 | EGBHEG_07530 | -